Pathway: Valine, leucine and isoleucine degradation - Levilactobacillus brevis KB290
KEGG pathway lbk00280
Organism: Levilactobacillus brevis KB290 (Prokaryotes > Bacteria > Bacilli > Levilactobacillus)
Genes are placed on KEGG's reference pathway by orthology. The organism may not use every step.
Only part of this genome's gene assignments is listed here.
Class: Metabolism > Amino acid metabolism

Reactions:
- Enzyme N6-(dihydrolipoyl)lysine => Enzyme N6-(lipoyl)lysine. Enzyme N6-(dihydrolipoyl)lysine + NAD+ <=> Enzyme N6-(lipoyl)lysine + NADH + H+ (R07618, EC 1.8.1.4). Catalysed by dihydrolipoyl dehydrogenase: LVISKB_1352.
- Acetyl-CoA <=> Acetoacetyl-CoA. 2 Acetyl-CoA <=> CoA + Acetoacetyl-CoA (R00238, EC 2.3.1.9). Catalysed by acetyl-CoA C-acetyltransferase: LVISKB_2289.
- Acetyl-CoA + Acetoacetyl-CoA => (S)-3-Hydroxy-3-methylglutaryl-CoA. (S)-3-Hydroxy-3-methylglutaryl-CoA + CoA <=> Acetyl-CoA + H2O + Acetoacetyl-CoA (R01978, EC 2.3.3.10). Catalysed by hydroxymethylglutaryl-CoA synthase: LVISKB_1307.
